Pathway: Metabolic pathways - Sporosarcina sp. Te-1 (part 1 of 6)
KEGG pathway spoo01100
Organism: Sporosarcina sp. Te-1 (Prokaryotes > Bacteria > Bacilli > Sporosarcina)
The steps and any description are KEGG's general ones. This genome's genes are matched to them by orthology.
Class: Pathway map

[Fatty acid biosynthesis, elongation (module M00083, complete in this genome)]
1. Acetyl-[acyl-carrier protein] + Malonyl-[acyl-carrier protein] <=> Acetoacetyl-[acp]. Acetyl-[acyl-carrier protein] + Malonyl-[acyl-carrier protein] <=> Acetoacetyl-[acp] + CO2 + Acyl-carrier protein (R04355, EC 2.3.1.179). Catalysed by 3-oxoacyl-[acyl-carrier-protein] synthase II: fabF (J3U78_21280).
2. Acetoacetyl-[acp] <=> (3R)-3-Hydroxybutanoyl-[acyl-carrier protein]. (3R)-3-Hydroxybutanoyl-[acyl-carrier protein] + NADP+ <=> Acetoacetyl-[acp] + NADPH + H+ (R04533, EC 1.1.1.100). Catalysed by 3-oxoacyl-[acyl-carrier protein] reductase: J3U78_02665, J3U78_05455, fabG (J3U78_05935), fabG (J3U78_14135), J3U78_20520.
3. (3R)-3-Hydroxybutanoyl-[acyl-carrier protein] <=> But-2-enoyl-[acyl-carrier protein]. (3R)-3-Hydroxybutanoyl-[acyl-carrier protein] <=> But-2-enoyl-[acyl-carrier protein] + H2O (R04428, EC 4.2.1.59). Catalysed by 3-hydroxyacyl-[acyl-carrier-protein] dehydratase: fabZ (J3U78_18820).
4. But-2-enoyl-[acyl-carrier protein] <=> Butyryl-[acp]. Butyryl-[acp] + NAD+ <=> But-2-enoyl-[acyl-carrier protein] + NADH + H+ (R04429, EC 1.3.1.9). Catalysed by enoyl-[acyl-carrier protein] reductase I: J3U78_07315. Alternatively: Butyryl-[acp] + NADP+ <=> But-2-enoyl-[acyl-carrier protein] + NADPH + H+ (R04430, EC 1.3.1.10). Catalysed by enoyl-[acyl-carrier protein] reductase I: J3U78_07315.
5. Butyryl-[acp] + Malonyl-[acyl-carrier protein] <=> 3-Oxohexanoyl-[acp]. Butyryl-[acp] + Malonyl-[acyl-carrier protein] <=> 3-Oxohexanoyl-[acp] + CO2 + Acyl-carrier protein (R04952, EC 2.3.1.179). Catalysed by 3-oxoacyl-[acyl-carrier-protein] synthase II: fabF.
6. 3-Oxohexanoyl-[acp] <=> (3R)-3-Hydroxyhexanoyl-[acyl-carrier protein]. (3R)-3-Hydroxyhexanoyl-[acyl-carrier protein] + NADP+ <=> 3-Oxohexanoyl-[acp] + NADPH + H+ (R04953, EC 1.1.1.100). Catalysed by 3-oxoacyl-[acyl-carrier protein] reductase: J3U78_02665, J3U78_05455, fabG, J3U78_20520.
7. (3R)-3-Hydroxyhexanoyl-[acyl-carrier protein] <=> trans-Hex-2-enoyl-[acp]. (3R)-3-Hydroxyhexanoyl-[acyl-carrier protein] <=> trans-Hex-2-enoyl-[acp] + H2O (R04954, EC 4.2.1.59). Catalysed by 3-hydroxyacyl-[acyl-carrier-protein] dehydratase: fabZ.
8. trans-Hex-2-enoyl-[acp] <=> Hexanoyl-[acp]. Hexanoyl-[acp] + NAD+ <=> trans-Hex-2-enoyl-[acp] + NADH + H+ (R04955, EC 1.3.1.9). Catalysed by enoyl-[acyl-carrier protein] reductase I: J3U78_07315. Alternatively: Hexanoyl-[acp] + NADP+ <=> trans-Hex-2-enoyl-[acp] + NADPH + H+ (R04956, EC 1.3.1.10). Catalysed by enoyl-[acyl-carrier protein] reductase I: J3U78_07315.
9. Hexanoyl-[acp] + Malonyl-[acyl-carrier protein] <=> 3-Oxooctanoyl-[acp]. Hexanoyl-[acp] + Malonyl-[acyl-carrier protein] <=> 3-Oxooctanoyl-[acp] + CO2 + Acyl-carrier protein (R04957, EC 2.3.1.179). Catalysed by 3-oxoacyl-[acyl-carrier-protein] synthase II: fabF.
10. 3-Oxooctanoyl-[acp] <=> (3R)-3-Hydroxyoctanoyl-[acyl-carrier protein]. (3R)-3-Hydroxyoctanoyl-[acyl-carrier protein] + NADP+ <=> 3-Oxooctanoyl-[acp] + NADPH + H+ (R04536, EC 1.1.1.100). Catalysed by 3-oxoacyl-[acyl-carrier protein] reductase: J3U78_02665, J3U78_05455, fabG, J3U78_20520.
11. (3R)-3-Hydroxyoctanoyl-[acyl-carrier protein] <=> trans-Oct-2-enoyl-[acp]. (3R)-3-Hydroxyoctanoyl-[acyl-carrier protein] <=> trans-Oct-2-enoyl-[acp] + H2O (R04537, EC 4.2.1.59). Catalysed by 3-hydroxyacyl-[acyl-carrier-protein] dehydratase: fabZ.
12. trans-Oct-2-enoyl-[acp] <=> Octanoyl-[acp]. Octanoyl-[acp] + NAD+ <=> trans-Oct-2-enoyl-[acp] + NADH + H+ (R04958, EC 1.3.1.9). Catalysed by enoyl-[acyl-carrier protein] reductase I: J3U78_07315. Alternatively: Octanoyl-[acp] + NADP+ <=> trans-Oct-2-enoyl-[acp] + NADPH + H+ (R04959, EC 1.3.1.10). Catalysed by enoyl-[acyl-carrier protein] reductase I: J3U78_07315.
13. Octanoyl-[acp] + Malonyl-[acyl-carrier protein] <=> 3-Oxodecanoyl-[acp]. Octanoyl-[acp] + Malonyl-[acyl-carrier protein] <=> 3-Oxodecanoyl-[acp] + CO2 + Acyl-carrier protein (R04960, EC 2.3.1.179). Catalysed by 3-oxoacyl-[acyl-carrier-protein] synthase II: fabF.
14. 3-Oxodecanoyl-[acp] <=> (3R)-3-Hydroxydecanoyl-[acyl-carrier protein]. (3R)-3-Hydroxydecanoyl-[acyl-carrier protein] + NADP+ <=> 3-Oxodecanoyl-[acp] + NADPH (R04534, EC 1.1.1.100). Catalysed by 3-oxoacyl-[acyl-carrier protein] reductase: J3U78_02665, J3U78_05455, fabG, J3U78_20520.
15. (3R)-3-Hydroxydecanoyl-[acyl-carrier protein] <=> trans-Dec-2-enoyl-[acp]. (3R)-3-Hydroxydecanoyl-[acyl-carrier protein] <=> trans-Dec-2-enoyl-[acp] + H2O (R04535, EC 4.2.1.59). Catalysed by 3-hydroxyacyl-[acyl-carrier-protein] dehydratase: fabZ.
16. trans-Dec-2-enoyl-[acp] <=> Decanoyl-[acp]. Decanoyl-[acp] + NAD+ <=> trans-Dec-2-enoyl-[acp] + NADH + H+ (R04961, EC 1.3.1.9). Catalysed by enoyl-[acyl-carrier protein] reductase I: J3U78_07315. Alternatively: Decanoyl-[acp] + NADP+ <=> trans-Dec-2-enoyl-[acp] + NADPH + H+ (R04962, EC 1.3.1.10). Catalysed by enoyl-[acyl-carrier protein] reductase I: J3U78_07315.
17. Decanoyl-[acp] + Malonyl-[acyl-carrier protein] <=> 3-Oxododecanoyl-[acp]. Decanoyl-[acp] + Malonyl-[acyl-carrier protein] <=> 3-Oxododecanoyl-[acp] + CO2 + Acyl-carrier protein (R04963, EC 2.3.1.179). Catalysed by 3-oxoacyl-[acyl-carrier-protein] synthase II: fabF.
18. 3-Oxododecanoyl-[acp] <=> (3R)-3-Hydroxydodecanoyl-[acyl-carrier protein]. (3R)-3-Hydroxydodecanoyl-[acyl-carrier protein] + NADP+ <=> 3-Oxododecanoyl-[acp] + NADPH + H+ (R04964, EC 1.1.1.100). Catalysed by 3-oxoacyl-[acyl-carrier protein] reductase: J3U78_02665, J3U78_05455, fabG, J3U78_20520.
19. (3R)-3-Hydroxydodecanoyl-[acyl-carrier protein] <=> trans-Dodec-2-enoyl-[acp]. (3R)-3-Hydroxydodecanoyl-[acyl-carrier protein] <=> trans-Dodec-2-enoyl-[acp] + H2O (R04965, EC 4.2.1.59). Catalysed by 3-hydroxyacyl-[acyl-carrier-protein] dehydratase: fabZ.
20. trans-Dodec-2-enoyl-[acp] <=> Dodecanoyl-[acyl-carrier protein]. Dodecanoyl-[acyl-carrier protein] + NAD+ <=> trans-Dodec-2-enoyl-[acp] + NADH + H+ (R04724, EC 1.3.1.9). Catalysed by enoyl-[acyl-carrier protein] reductase I: J3U78_07315. Alternatively: Dodecanoyl-[acyl-carrier protein] + NADP+ <=> trans-Dodec-2-enoyl-[acp] + NADPH + H+ (R04725, EC 1.3.1.10). Catalysed by enoyl-[acyl-carrier protein] reductase I: J3U78_07315.
21. Dodecanoyl-[acyl-carrier protein] + Malonyl-[acyl-carrier protein] <=> 3-Oxotetradecanoyl-[acp]. Dodecanoyl-[acyl-carrier protein] + Malonyl-[acyl-carrier protein] <=> 3-Oxotetradecanoyl-[acp] + CO2 + Acyl-carrier protein (R04726, EC 2.3.1.179). Catalysed by 3-oxoacyl-[acyl-carrier-protein] synthase II: fabF.
22. 3-Oxotetradecanoyl-[acp] <=> (3R)-3-Hydroxytetradecanoyl-[acyl-carrier protein]. (3R)-3-Hydroxytetradecanoyl-[acyl-carrier protein] + NADP+ <=> 3-Oxotetradecanoyl-[acp] + NADPH + H+ (R04566, EC 1.1.1.100). Catalysed by 3-oxoacyl-[acyl-carrier protein] reductase: J3U78_02665, J3U78_05455, fabG, J3U78_20520.
23. (3R)-3-Hydroxytetradecanoyl-[acyl-carrier protein] <=> trans-Tetradec-2-enoyl-[acp]. (3R)-3-Hydroxytetradecanoyl-[acyl-carrier protein] <=> trans-Tetradec-2-enoyl-[acp] + H2O (R04568, EC 4.2.1.59). Catalysed by 3-hydroxyacyl-[acyl-carrier-protein] dehydratase: fabZ.
24. trans-Tetradec-2-enoyl-[acp] <=> Tetradecanoyl-[acp]. Tetradecanoyl-[acp] + NAD+ <=> trans-Tetradec-2-enoyl-[acp] + NADH + H+ (R04966, EC 1.3.1.9). Catalysed by enoyl-[acyl-carrier protein] reductase I: J3U78_07315. Alternatively: Tetradecanoyl-[acp] + NADP+ <=> trans-Tetradec-2-enoyl-[acp] + NADPH + H+ (R04967, EC 1.3.1.10). Catalysed by enoyl-[acyl-carrier protein] reductase I: J3U78_07315.
25. Tetradecanoyl-[acp] + Malonyl-[acyl-carrier protein] <=> 3-Oxohexadecanoyl-[acp]. Tetradecanoyl-[acp] + Malonyl-[acyl-carrier protein] <=> 3-Oxohexadecanoyl-[acp] + CO2 + Acyl-carrier protein (R04968, EC 2.3.1.179). Catalysed by 3-oxoacyl-[acyl-carrier-protein] synthase II: fabF.
26. 3-Oxohexadecanoyl-[acp] <=> (3R)-3-Hydroxypalmitoyl-[acyl-carrier protein]. (3R)-3-Hydroxypalmitoyl-[acyl-carrier protein] + NADP+ <=> 3-Oxohexadecanoyl-[acp] + NADPH + H+ (R04543, EC 1.1.1.100). Catalysed by 3-oxoacyl-[acyl-carrier protein] reductase: J3U78_02665, J3U78_05455, fabG, J3U78_20520.
27. (3R)-3-Hydroxypalmitoyl-[acyl-carrier protein] <=> trans-Hexadec-2-enoyl-[acp]. (3R)-3-Hydroxypalmitoyl-[acyl-carrier protein] <=> trans-Hexadec-2-enoyl-[acp] + H2O (R04544, EC 4.2.1.59). Catalysed by 3-hydroxyacyl-[acyl-carrier-protein] dehydratase: fabZ.
28. trans-Hexadec-2-enoyl-[acp] <=> Hexadecanoyl-[acp]. Hexadecanoyl-[acp] + NAD+ <=> trans-Hexadec-2-enoyl-[acp] + NADH + H+ (R04969, EC 1.3.1.9). Catalysed by enoyl-[acyl-carrier protein] reductase I: J3U78_07315. Alternatively: Hexadecanoyl-[acp] + NADP+ <=> trans-Hexadec-2-enoyl-[acp] + NADPH + H+ (R04970, EC 1.3.1.10). Catalysed by enoyl-[acyl-carrier protein] reductase I: J3U78_07315.

[beta-Oxidation (module M00087, complete in this genome)]
1. Palmitoyl-CoA <=> trans-Hexadec-2-enoyl-CoA. Palmitoyl-CoA + FAD <=> trans-Hexadec-2-enoyl-CoA + FADH2 (R01279, EC 1.3.8.7). Catalysed by acyl-CoA dehydrogenase: J3U78_16955.
2. trans-Hexadec-2-enoyl-CoA <=> (S)-3-Hydroxyhexadecanoyl-CoA. (S)-3-Hydroxyhexadecanoyl-CoA <=> trans-Hexadec-2-enoyl-CoA + H2O (R04738, EC 4.2.1.17). Catalysed by enoyl-CoA hydratase: J3U78_01130.
3. (S)-3-Hydroxyhexadecanoyl-CoA <=> 3-Oxopalmitoyl-CoA. (S)-3-Hydroxyhexadecanoyl-CoA + NAD+ <=> 3-Oxopalmitoyl-CoA + NADH + H+ (R04737, EC 1.1.1.35). Catalysed by 3-hydroxyacyl-CoA dehydrogenase: J3U78_08235.
4. 3-Oxopalmitoyl-CoA <=> Tetradecanoyl-CoA + Acetyl-CoA. Tetradecanoyl-CoA + Acetyl-CoA <=> CoA + 3-Oxopalmitoyl-CoA (R03991, EC 2.3.1.16). Catalysed by acetyl-CoA acyltransferase: J3U78_08230, J3U78_16945.
5. Tetradecanoyl-CoA <=> trans-Tetradec-2-enoyl-CoA. Tetradecanoyl-CoA + FAD <=> trans-Tetradec-2-enoyl-CoA + FADH2 (R03990, EC 1.3.8.7). Catalysed by acyl-CoA dehydrogenase: J3U78_16955.
6. trans-Tetradec-2-enoyl-CoA <=> (S)-3-Hydroxytetradecanoyl-CoA. (S)-3-Hydroxytetradecanoyl-CoA <=> trans-Tetradec-2-enoyl-CoA + H2O (R04740, EC 4.2.1.17). Catalysed by enoyl-CoA hydratase: J3U78_01130.
7. (S)-3-Hydroxytetradecanoyl-CoA <=> 3-Oxotetradecanoyl-CoA. (S)-3-Hydroxytetradecanoyl-CoA + NAD+ <=> 3-Oxotetradecanoyl-CoA + NADH (R04739, EC 1.1.1.35). Catalysed by 3-hydroxyacyl-CoA dehydrogenase: J3U78_08235.
8. 3-Oxotetradecanoyl-CoA <=> Lauroyl-CoA + Acetyl-CoA. Lauroyl-CoA + Acetyl-CoA <=> CoA + 3-Oxotetradecanoyl-CoA (R03858, EC 2.3.1.16). Catalysed by acetyl-CoA acyltransferase: J3U78_08230, J3U78_16945.
9. Lauroyl-CoA <=> 2-trans-Dodecenoyl-CoA. Lauroyl-CoA + FAD <=> 2-trans-Dodecenoyl-CoA + FADH2 (R03857, EC 1.3.8.7). Catalysed by acyl-CoA dehydrogenase: J3U78_16955.
10. 2-trans-Dodecenoyl-CoA <=> (S)-3-Hydroxydodecanoyl-CoA. (S)-3-Hydroxydodecanoyl-CoA <=> 2-trans-Dodecenoyl-CoA + H2O (R04170, EC 4.2.1.17). Catalysed by enoyl-CoA hydratase: J3U78_01130.
11. (S)-3-Hydroxydodecanoyl-CoA <=> 3-Oxododecanoyl-CoA. (S)-3-Hydroxydodecanoyl-CoA + NAD+ <=> 3-Oxododecanoyl-CoA + NADH + H+ (R04741, EC 1.1.1.35). Catalysed by 3-hydroxyacyl-CoA dehydrogenase: J3U78_08235.
12. 3-Oxododecanoyl-CoA <=> Decanoyl-CoA + Acetyl-CoA. Decanoyl-CoA + Acetyl-CoA <=> CoA + 3-Oxododecanoyl-CoA (R04742, EC 2.3.1.16). Catalysed by acetyl-CoA acyltransferase: J3U78_08230, J3U78_16945.
13. Decanoyl-CoA <=> trans-Dec-2-enoyl-CoA. Decanoyl-CoA + FAD <=> trans-Dec-2-enoyl-CoA + FADH2 (R04754, EC 1.3.8.7). Catalysed by acyl-CoA dehydrogenase: J3U78_16955.
14. trans-Dec-2-enoyl-CoA <=> (S)-Hydroxydecanoyl-CoA. (S)-Hydroxydecanoyl-CoA <=> trans-Dec-2-enoyl-CoA + H2O (R04744, EC 4.2.1.17). Catalysed by enoyl-CoA hydratase: J3U78_01130.
15. (S)-Hydroxydecanoyl-CoA <=> 3-Oxodecanoyl-CoA. (S)-Hydroxydecanoyl-CoA + NAD+ <=> 3-Oxodecanoyl-CoA + NADH + H+ (R04743, EC 1.1.1.35). Catalysed by 3-hydroxyacyl-CoA dehydrogenase: J3U78_08235.
16. 3-Oxodecanoyl-CoA <=> Octanoyl-CoA + Acetyl-CoA. Octanoyl-CoA + Acetyl-CoA <=> CoA + 3-Oxodecanoyl-CoA (R03778, EC 2.3.1.16). Catalysed by acetyl-CoA acyltransferase: J3U78_08230, J3U78_16945.
17. Octanoyl-CoA <=> trans-Oct-2-enoyl-CoA. Octanoyl-CoA + FAD <=> trans-Oct-2-enoyl-CoA + FADH2 (R03777, EC 1.3.8.7). Catalysed by acyl-CoA dehydrogenase: J3U78_16955.
18. trans-Oct-2-enoyl-CoA <=> (S)-3-Hydroxyoctanoyl-CoA. (S)-3-Hydroxyoctanoyl-CoA <=> trans-Oct-2-enoyl-CoA + H2O (R04746, EC 4.2.1.17). Catalysed by enoyl-CoA hydratase: J3U78_01130.
19. (S)-3-Hydroxyoctanoyl-CoA <=> 3-Oxooctanoyl-CoA. (S)-3-Hydroxyoctanoyl-CoA + NAD+ <=> 3-Oxooctanoyl-CoA + NADH + H+ (R04745, EC 1.1.1.35). Catalysed by 3-hydroxyacyl-CoA dehydrogenase: J3U78_08235.
20. 3-Oxooctanoyl-CoA <=> Hexanoyl-CoA + Acetyl-CoA. Hexanoyl-CoA + Acetyl-CoA <=> CoA + 3-Oxooctanoyl-CoA (R04747, EC 2.3.1.16). Catalysed by acetyl-CoA acyltransferase: J3U78_08230, J3U78_16945.
21. Hexanoyl-CoA <=> trans-Hex-2-enoyl-CoA. Hexanoyl-CoA + FAD <=> trans-Hex-2-enoyl-CoA + FADH2 (R04751, EC 1.3.8.1, 1.3.8.7). Catalysed by butyryl-CoA dehydrogenase: J3U78_18570; acyl-CoA dehydrogenase: J3U78_16955.
22. trans-Hex-2-enoyl-CoA <=> (S)-Hydroxyhexanoyl-CoA. Reaction R04749. No gene is listed for this step.
23. (S)-Hydroxyhexanoyl-CoA <=> 3-Oxohexanoyl-CoA. (S)-Hydroxyhexanoyl-CoA + NAD+ <=> 3-Oxohexanoyl-CoA + NADH + H+ (R04748, EC 1.1.1.35). Catalysed by 3-hydroxyacyl-CoA dehydrogenase: J3U78_08235.
24. 3-Oxohexanoyl-CoA <=> Butanoyl-CoA + Acetyl-CoA. Acetyl-CoA + Butanoyl-CoA <=> CoA + 3-Oxohexanoyl-CoA (R01177, EC 2.3.1.16, 2.3.1.9). Catalysed by acetyl-CoA C-acetyltransferase: J3U78_05290, J3U78_18555, J3U78_20535; acetyl-CoA acyltransferase: J3U78_08230, J3U78_16945.
25. Butanoyl-CoA <=> Crotonoyl-CoA. Butanoyl-CoA + FAD <=> FADH2 + Crotonoyl-CoA (R01175, EC 1.3.8.1, 1.3.8.7). Catalysed by butyryl-CoA dehydrogenase: J3U78_18570; acyl-CoA dehydrogenase: J3U78_16955.
26. Crotonoyl-CoA <=> (S)-3-Hydroxybutanoyl-CoA. (S)-3-Hydroxybutanoyl-CoA <=> Crotonoyl-CoA + H2O (R03026, EC 4.2.1.17). Catalysed by enoyl-CoA hydratase: J3U78_01130.
27. (S)-3-Hydroxybutanoyl-CoA <=> Acetoacetyl-CoA. (S)-3-Hydroxybutanoyl-CoA + NAD+ <=> Acetoacetyl-CoA + NADH + H+ (R01975, EC 1.1.1.35). Catalysed by 3-hydroxyacyl-CoA dehydrogenase: J3U78_08235.
28. Acetoacetyl-CoA <=> Acetyl-CoA. 2 Acetyl-CoA <=> CoA + Acetoacetyl-CoA (R00238, EC 2.3.1.16, 2.3.1.9). Catalysed by acetyl-CoA C-acetyltransferase: J3U78_05290, J3U78_18555, J3U78_20535; acetyl-CoA acyltransferase: J3U78_08230, J3U78_16945.

[Citrate cycle (TCA cycle, Krebs cycle) (module M00009, complete in this genome)]
1. Acetyl-CoA + Oxaloacetate <=> Citrate. Citrate + CoA <=> Acetyl-CoA + H2O + Oxaloacetate (R00351, EC 2.3.3.1, 2.3.3.5). Catalysed by citrate synthase: citZ (J3U78_00800), J3U78_20945.
2. Citrate <=> Isocitrate. Citrate <=> cis-Aconitate + H2O (R01325, EC 4.2.1.3). Catalysed by aconitate hydratase: acnA (J3U78_04445), J3U78_16805. Then: Isocitrate <=> cis-Aconitate + H2O (R01900, EC 4.2.1.3). Catalysed by aconitate hydratase: acnA, J3U78_16805. Alternatively: Citrate <=> Isocitrate (R01324, EC 4.2.1.3). Catalysed by aconitate hydratase: acnA, J3U78_16805.
3. Isocitrate <=> 2-Oxoglutarate. Isocitrate + NADP+ <=> Oxalosuccinate + NADPH + H+ (R01899, EC 1.1.1.42). Catalysed by isocitrate dehydrogenase: icd (J3U78_00805). Then: Oxalosuccinate <=> 2-Oxoglutarate + CO2 (R00268, EC 1.1.1.42). Catalysed by isocitrate dehydrogenase: icd. Alternatively: Isocitrate + NADP+ <=> 2-Oxoglutarate + CO2 + NADPH + H+ (R00267, EC 1.1.1.42). Catalysed by isocitrate dehydrogenase: icd.
4. 2-Oxoglutarate + Enzyme N6-(lipoyl)lysine => [Dihydrolipoyllysine-residue succinyltransferase] S-succinyldihydrolipoyllysine. 2-Oxoglutarate + Thiamin diphosphate <=> 3-Carboxy-1-hydroxypropyl-ThPP + CO2 (R00621, EC 1.2.4.2). Catalysed by 2-oxoglutarate dehydrogenase E1 component: J3U78_04035. Then: 3-Carboxy-1-hydroxypropyl-ThPP + Enzyme N6-(lipoyl)lysine <=> [Dihydrolipoyllysine-residue succinyltransferase] S-succinyldihydrolipoyllysine + Thiamin diphosphate (R03316, EC 1.2.4.2). Catalysed by 2-oxoglutarate dehydrogenase E1 component: J3U78_04035. Alternatively: 2-Oxoglutarate + Enzyme N6-(lipoyl)lysine <=> [Dihydrolipoyllysine-residue succinyltransferase] S-succinyldihydrolipoyllysine + CO2 (R01700, EC 1.2.4.2). Catalysed by 2-oxoglutarate dehydrogenase E1 component: J3U78_04035.
5. [Dihydrolipoyllysine-residue succinyltransferase] S-succinyldihydrolipoyllysine => Succinyl-CoA + Enzyme N6-(dihydrolipoyl)lysine. Succinyl-CoA + Enzyme N6-(dihydrolipoyl)lysine <=> CoA + [Dihydrolipoyllysine-residue succinyltransferase] S-succinyldihydrolipoyllysine (R02570, EC 2.3.1.61). Catalysed by 2-oxoglutarate dehydrogenase E2 component (dihydrolipoamide succinyltransferase): odhB (J3U78_04040).
6. Enzyme N6-(dihydrolipoyl)lysine <=> Enzyme N6-(lipoyl)lysine. Enzyme N6-(dihydrolipoyl)lysine + NAD+ <=> Enzyme N6-(lipoyl)lysine + NADH + H+ (R07618, EC 1.8.1.4). Catalysed by dihydrolipoyl dehydrogenase: lpdA (J3U78_02485), lpdA (J3U78_06500).
7. Succinyl-CoA <=> Succinate. ATP + Succinate + CoA <=> ADP + Orthophosphate + Succinyl-CoA (R00405, EC 6.2.1.5). Catalysed by succinyl-CoA synthetase alpha subunit: sucD (J3U78_05845); succinyl-CoA synthetase beta subunit: sucC (J3U78_05850). Alternatively: Succinyl-CoA + Acetate <=> Acetyl-CoA + Succinate (R10343, EC 2.8.3.18). Catalysed by succinyl-CoA:acetate CoA-transferase: J3U78_14520.
8. Succinate <=> Fumarate. Quinone + Succinate <=> Hydroquinone + Fumarate (R02164, EC 1.3.5.1). Catalysed by succinate dehydrogenase flavoprotein subunit: sdhA (J3U78_01165); succinate dehydrogenase iron-sulfur subunit: sdhB (J3U78_01170); succinate dehydrogenase cytochrome b subunit: J3U78_01160.
9. Fumarate <=> (S)-Malate. (S)-Malate <=> Fumarate + H2O (R01082, EC 4.2.1.2). Catalysed by fumarate hydratase, class I: J3U78_09210; fumarate hydratase, class II: fumC (J3U78_12540).
10. (S)-Malate <=> Oxaloacetate. (S)-Malate + NAD+ <=> Oxaloacetate + NADH + H+ (R00342, EC 1.1.1.37). Catalysed by malate dehydrogenase: mdh (J3U78_00810), mdh (J3U78_17350). Alternatively: (S)-Malate + Quinone <=> Oxaloacetate + Hydroquinone (R00361, EC 1.1.5.4). Catalysed by malate dehydrogenase (quinone): J3U78_14955.

[Tetrahydrofolate biosynthesis, GTP => THF (module M00126, complete in this genome)]
1. GTP <=> Formamidopyrimidine nucleoside triphosphate. GTP + H2O <=> Formamidopyrimidine nucleoside triphosphate (R00428, EC 3.5.4.16). Catalysed by GTP cyclohydrolase IA: folE (J3U78_05005).
2. Formamidopyrimidine nucleoside triphosphate <=> 2,5-Diaminopyrimidine nucleoside triphosphate. Formamidopyrimidine nucleoside triphosphate + H2O <=> 2,5-Diaminopyrimidine nucleoside triphosphate + Formate (R05046, EC 3.5.4.16). Catalysed by GTP cyclohydrolase IA: folE.
3. 2,5-Diaminopyrimidine nucleoside triphosphate <=> 2,5-Diamino-6-(5'-triphosphoryl-3',4'-trihydroxy-2'-oxopentyl)-amino-4-oxopyrimidine (R05048, EC 3.5.4.16). Catalysed by GTP cyclohydrolase IA: folE.
4. 2,5-Diamino-6-(5'-triphosphoryl-3',4'-trihydroxy-2'-oxopentyl)-amino-4-oxopyrimidine <=> 7,8-Dihydroneopterin 3'-triphosphate. 7,8-Dihydroneopterin 3'-triphosphate + H2O <=> 2,5-Diamino-6-(5'-triphosphoryl-3',4'-trihydroxy-2'-oxopentyl)-amino-4-oxopyrimidine (R04639, EC 3.5.4.16). Catalysed by GTP cyclohydrolase IA: folE.
5. 7,8-Dihydroneopterin 3'-triphosphate <=> Dihydroneopterin phosphate. Reaction R04638. No gene is listed for this step.
6. Dihydroneopterin phosphate <=> 7,8-Dihydroneopterin. Reaction R04621. No gene is listed for this step.
- Alternative to steps 5-6: 7,8-Dihydroneopterin 3'-triphosphate <=> 7,8-Dihydroneopterin. 7,8-Dihydroneopterin 3'-triphosphate + 3 H2O <=> 7,8-Dihydroneopterin + 3 Orthophosphate (R04620, EC 3.1.3.1). Catalysed by alkaline phosphatase: J3U78_19395.
7. 7,8-Dihydroneopterin <=> 6-(Hydroxymethyl)-7,8-dihydropterin. 7,8-Dihydroneopterin <=> Glycolaldehyde + 6-(Hydroxymethyl)-7,8-dihydropterin (R03504, EC 4.1.2.25). Catalysed by 7,8-dihydroneopterin aldolase/epimerase/oxygenase: folB (J3U78_15910).
8. 6-(Hydroxymethyl)-7,8-dihydropterin <=> 6-Hydroxymethyl-7,8-dihydropterin diphosphate. ATP + 6-(Hydroxymethyl)-7,8-dihydropterin <=> AMP + 6-Hydroxymethyl-7,8-dihydropterin diphosphate (R03503, EC 2.7.6.3). Catalysed by 2-amino-4-hydroxy-6-hydroxymethyldihydropteridine diphosphokinase: folK (J3U78_15915).
9. From the product of step 7: 6-(Hydroxymethyl)-7,8-dihydropterin <=> Dihydropteroate. 6-(Hydroxymethyl)-7,8-dihydropterin + 4-Aminobenzoate <=> Dihydropteroate + H2O (R03066, EC 2.5.1.15). Catalysed by dihydropteroate synthase: folP (J3U78_15905).
10. From the product of step 8: 6-Hydroxymethyl-7,8-dihydropterin diphosphate <=> Dihydropteroate. 6-Hydroxymethyl-7,8-dihydropterin diphosphate + 4-Aminobenzoate <=> Diphosphate + Dihydropteroate (R03067, EC 2.5.1.15). Catalysed by dihydropteroate synthase: folP.
11. Dihydropteroate <=> Dihydrofolate. ATP + Dihydropteroate + L-Glutamate <=> ADP + Orthophosphate + Dihydrofolate (R02237, EC 6.3.2.12, 6.3.2.17). Catalysed by dihydrofolate synthase / folylpolyglutamate synthase: J3U78_01505.
12. Dihydrofolate <=> Tetrahydrofolate. Tetrahydrofolate + NAD+ <=> Dihydrofolate + NADH + H+ (R00936, EC 1.5.1.3). Catalysed by dihydrofolate reductase: J3U78_03950. Alternatively: Tetrahydrofolate + NADP+ <=> Dihydrofolate + NADPH + H+ (R00939, EC 1.5.1.3). Catalysed by dihydrofolate reductase: J3U78_03950.

[Catechol meta-cleavage, catechol => acetyl-CoA / 4-methylcatechol => propanoyl-CoA (module M00569, complete in this genome)]
1. Catechol <=> 2-Hydroxymuconate semialdehyde. Catechol + Oxygen <=> 2-Hydroxymuconate semialdehyde (R00816, EC 1.13.11.2). Catalysed by catechol 2,3-dioxygenase: J3U78_16570.
2. 2-Hydroxymuconate semialdehyde <=> 2-Hydroxymuconate. 2-Hydroxymuconate semialdehyde + NAD+ + H2O <=> 2-Hydroxymuconate + NADH + H+ (R02762, EC 1.2.1.85). Catalysed by aminomuconate-semialdehyde/2-hydroxymuconate-6-semialdehyde dehydrogenase: J3U78_11190.
3. 2-Hydroxymuconate <=> gamma-Oxalocrotonate (R03966, EC 5.3.2.6). Catalysed by 4-oxalocrotonate tautomerase: J3U78_18445.
4. gamma-Oxalocrotonate <=> 2-Hydroxy-2,4-pentadienoate. gamma-Oxalocrotonate <=> 2-Hydroxy-2,4-pentadienoate + CO2 (R02602, EC 4.1.1.77). Catalysed by 2-oxo-3-hexenedioate decarboxylase: J3U78_11170.
5. 2-Hydroxy-2,4-pentadienoate <=> 4-Hydroxy-2-oxopentanoate. 2-Hydroxy-2,4-pentadienoate + H2O <=> 4-Hydroxy-2-oxopentanoate (R02601, EC 4.2.1.80). Catalysed by 2-keto-4-pentenoate hydratase: J3U78_11185.
6. 4-Hydroxy-2-oxopentanoate <=> Pyruvate + Acetaldehyde. Acetaldehyde + Pyruvate <=> 4-Hydroxy-2-oxopentanoate (R00750, EC 4.1.3.39). Catalysed by 4-hydroxy 2-oxovalerate aldolase: dmpG (J3U78_11175).
7. Acetaldehyde <=> Acetyl-CoA. Acetaldehyde + CoA + NAD+ <=> Acetyl-CoA + NADH + H+ (R00228, EC 1.2.1.10). Catalysed by acetaldehyde dehydrogenase (acetylating): J3U78_17325; acetaldehyde/propanal dehydrogenase: J3U78_11180.
8. New starting compound: 4-Methylcatechol <=> 2-Hydroxy-5-methyl-cis,cis-muconic semialdehyde. 4-Methylcatechol + Oxygen <=> 2-Hydroxy-5-methyl-cis,cis-muconic semialdehyde (R05295, EC 1.13.11.2). Catalysed by catechol 2,3-dioxygenase: J3U78_16570.
9. 2-Hydroxy-5-methyl-cis,cis-muconic semialdehyde <=> 2-Hydroxy-5-methyl-cis,cis-muconate. 2-Hydroxy-5-methyl-cis,cis-muconic semialdehyde + NAD+ + H2O <=> 2-Hydroxy-5-methyl-cis,cis-muconate + NADH + H+ (R05353, EC 1.2.1.85). Catalysed by aminomuconate-semialdehyde/2-hydroxymuconate-6-semialdehyde dehydrogenase: J3U78_11190.
10. 2-Hydroxy-5-methyl-cis,cis-muconate <=> 2-Oxo-5-methyl-cis-muconate (R05389, EC 5.3.2.6). Catalysed by 4-oxalocrotonate tautomerase: J3U78_18445.
11. 2-Oxo-5-methyl-cis-muconate <=> 2-Hydroxy-cis-hex-2,4-dienoate. 2-Oxo-5-methyl-cis-muconate <=> 2-Hydroxy-cis-hex-2,4-dienoate + CO2 (R05374, EC 4.1.1.77). Catalysed by 2-oxo-3-hexenedioate decarboxylase: J3U78_11170.
12. 2-Hydroxy-cis-hex-2,4-dienoate <=> 4-Hydroxy-2-oxohexanoic acid. Reaction R05864. No gene is listed for this step.
13. 4-Hydroxy-2-oxohexanoic acid <=> Pyruvate + Propanal. Reaction R05298. No gene is listed for this step.
14. Propanal <=> Propanoyl-CoA. Propanal + NAD+ + CoA <=> Propanoyl-CoA + NADH + H+ (R09097, EC 1.2.1.87). Catalysed by acetaldehyde/propanal dehydrogenase: J3U78_11180.

[Valine/isoleucine biosynthesis, pyruvate => valine / 2-oxobutanoate => isoleucine (module M00019, complete in this genome)]
1. Pyruvate <=> (S)-2-Acetolactate. (S)-2-Acetolactate + CO2 <=> 2 Pyruvate (R00226, EC 2.2.1.6). Catalysed by acetolactate synthase I/II/III large subunit: J3U78_19570, ilvB (J3U78_20560); acetolactate synthase I/III small subunit: ilvN (J3U78_20565).
2. (S)-2-Acetolactate <=> 3-Hydroxy-3-methyl-2-oxobutanoic acid (R05071, EC 1.1.1.86). Catalysed by ketol-acid reductoisomerase: ilvC (J3U78_20570).
3. 3-Hydroxy-3-methyl-2-oxobutanoic acid => (R)-2,3-Dihydroxy-3-methylbutanoate. (R)-2,3-Dihydroxy-3-methylbutanoate + NADP+ <=> 3-Hydroxy-3-methyl-2-oxobutanoic acid + NADPH + H+ (R04440, EC 1.1.1.86). Catalysed by ketol-acid reductoisomerase: ilvC.
- Alternative to steps 2-3: (S)-2-Acetolactate => (R)-2,3-Dihydroxy-3-methylbutanoate. (R)-2,3-Dihydroxy-3-methylbutanoate + NADP+ <=> (S)-2-Acetolactate + NADPH + H+ (R04439, EC 1.1.1.86). Catalysed by ketol-acid reductoisomerase: ilvC.
4. (R)-2,3-Dihydroxy-3-methylbutanoate <=> 3-Methyl-2-oxobutanoic acid. (R)-2,3-Dihydroxy-3-methylbutanoate <=> 3-Methyl-2-oxobutanoic acid + H2O (R04441, EC 4.2.1.9). Catalysed by dihydroxy-acid dehydratase: ilvD (J3U78_20555).
5. 3-Methyl-2-oxobutanoic acid <=> L-Valine. L-Valine + 2-Oxoglutarate <=> 3-Methyl-2-oxobutanoic acid + L-Glutamate (R01214, EC 2.6.1.42). Catalysed by branched-chain amino acid aminotransferase: J3U78_04555, J3U78_05275.
6. New starting compound: 2-Oxobutanoate <=> (S)-2-Aceto-2-hydroxybutanoate. Pyruvate + 2-Oxobutanoate <=> (S)-2-Aceto-2-hydroxybutanoate + CO2 (R08648, EC 2.2.1.6). Catalysed by acetolactate synthase I/II/III large subunit: J3U78_19570, ilvB; acetolactate synthase I/III small subunit: ilvN.
7. (S)-2-Aceto-2-hydroxybutanoate <=> (R)-3-Hydroxy-3-methyl-2-oxopentanoate (R05069, EC 1.1.1.86). Catalysed by ketol-acid reductoisomerase: ilvC.
8. (R)-3-Hydroxy-3-methyl-2-oxopentanoate => (R)-2,3-Dihydroxy-3-methylpentanoate. (R)-2,3-Dihydroxy-3-methylpentanoate + NADP+ <=> (R)-3-Hydroxy-3-methyl-2-oxopentanoate + NADPH + H+ (R05068, EC 1.1.1.86). Catalysed by ketol-acid reductoisomerase: ilvC.
9. (R)-2,3-Dihydroxy-3-methylpentanoate <=> (S)-3-Methyl-2-oxopentanoic acid. (R)-2,3-Dihydroxy-3-methylpentanoate <=> (S)-3-Methyl-2-oxopentanoic acid + H2O (R05070, EC 4.2.1.9). Catalysed by dihydroxy-acid dehydratase: ilvD.
10. (S)-3-Methyl-2-oxopentanoic acid <=> L-Isoleucine. L-Isoleucine + 2-Oxoglutarate <=> (S)-3-Methyl-2-oxopentanoic acid + L-Glutamate (R02199, EC 2.6.1.42). Catalysed by branched-chain amino acid aminotransferase: J3U78_04555, J3U78_05275.

[Methionine biosynthesis, aspartate => homoserine => methionine (module M00017, complete in this genome)]
1. L-Aspartate <=> 4-Phospho-L-aspartate. ATP + L-Aspartate <=> ADP + 4-Phospho-L-aspartate (R00480, EC 2.7.2.4). Catalysed by aspartate kinase: J3U78_06345, J3U78_15445.
2. 4-Phospho-L-aspartate <=> L-Aspartate 4-semialdehyde. L-Aspartate 4-semialdehyde + Orthophosphate + NADP+ <=> 4-Phospho-L-aspartate + NADPH + H+ (R02291, EC 1.2.1.11). Catalysed by aspartate-semialdehyde dehydrogenase: J3U78_05510.
3. L-Aspartate 4-semialdehyde <=> L-Homoserine. L-Homoserine + NAD+ <=> L-Aspartate 4-semialdehyde + NADH + H+ (R01773, EC 1.1.1.3). Catalysed by homoserine dehydrogenase: J3U78_15450, J3U78_16785. Alternatively: L-Homoserine + NADP+ <=> L-Aspartate 4-semialdehyde + NADPH + H+ (R01775, EC 1.1.1.3). Catalysed by homoserine dehydrogenase: J3U78_15450, J3U78_16785.
4. L-Homoserine <=> O-Succinyl-L-homoserine. Succinyl-CoA + L-Homoserine <=> CoA + O-Succinyl-L-homoserine (R01777, EC 2.3.1.46). Catalysed by homoserine O-succinyltransferase/O-acetyltransferase: metA (J3U78_21665).
5. O-Succinyl-L-homoserine <=> L-Cystathionine. O-Succinyl-L-homoserine + L-Cysteine <=> L-Cystathionine + Succinate (R03260, EC 2.5.1.48). Catalysed by cystathionine gamma-synthase: J3U78_10155.
6. From the product of step 3: L-Homoserine <=> O-Phospho-L-homoserine. ATP + L-Homoserine <=> ADP + O-Phospho-L-homoserine (R01771, EC 2.7.1.39). Catalysed by homoserine kinase: J3U78_15460.
7. O-Phospho-L-homoserine <=> L-Cystathionine. Reaction R13363. No gene is listed for this step.
8. L-Cystathionine <=> L-Homocysteine. L-Cystathionine + H2O <=> L-Homocysteine + Ammonia + Pyruvate (R01286, EC 4.4.1.13). Catalysed by cysteine-S-conjugate beta-lyase: J3U78_07880.
9. L-Homocysteine <=> L-Methionine. 5-Methyltetrahydrofolate + L-Homocysteine <=> Tetrahydrofolate + L-Methionine (R00946, EC 2.1.1.13). Catalysed by 5-methyltetrahydrofolate--homocysteine methyltransferase: metH (J3U78_13695); methionine synthase / methylenetetrahydrofolate reductase (NADH): J3U78_13690. Alternatively: 5-Methyltetrahydropteroyltri-L-glutamate + L-Homocysteine <=> Tetrahydropteroyltri-L-glutamate + L-Methionine (R04405, EC 2.1.1.14). Catalysed by 5-methyltetrahydropteroyltriglutamate--homocysteine methyltransferase: metE (J3U78_17110).

[Riboflavin biosynthesis, plants and bacteria, GTP => riboflavin/FMN/FAD (module M00125, complete in this genome)]
1. GTP <=> 2,5-Diamino-6-(5-phospho-D-ribosylamino)pyrimidin-4(3H)-one. GTP + 4 H2O <=> Formate + 2,5-Diamino-6-(5-phospho-D-ribosylamino)pyrimidin-4(3H)-one + 2 Orthophosphate (R00425, EC 3.5.4.25). Catalysed by 3,4-dihydroxy 2-butanone 4-phosphate synthase / GTP cyclohydrolase II: J3U78_04180.
2. 2,5-Diamino-6-(5-phospho-D-ribosylamino)pyrimidin-4(3H)-one <=> 5-Amino-6-(5'-phosphoribosylamino)uracil. 2,5-Diamino-6-(5-phospho-D-ribosylamino)pyrimidin-4(3H)-one + H2O <=> 5-Amino-6-(5'-phosphoribosylamino)uracil + Ammonia (R03459, EC 3.5.4.26). Catalysed by diaminohydroxyphosphoribosylaminopyrimidine deaminase / 5-amino-6-(5-phosphoribosylamino)uracil reductase: ribD (J3U78_04190).
3. 5-Amino-6-(5'-phosphoribosylamino)uracil <=> 5-Amino-6-(5'-phospho-D-ribitylamino)uracil. 5-Amino-6-(5'-phospho-D-ribitylamino)uracil + NADP+ <=> 5-Amino-6-(5'-phosphoribosylamino)uracil + NADPH + H+ (R03458, EC 1.1.1.193). Catalysed by diaminohydroxyphosphoribosylaminopyrimidine deaminase / 5-amino-6-(5-phosphoribosylamino)uracil reductase: ribD.
4. 5-Amino-6-(5'-phospho-D-ribitylamino)uracil <=> 5-Amino-6-(1-D-ribitylamino)uracil. 5-Amino-6-(5'-phospho-D-ribitylamino)uracil + H2O <=> 5-Amino-6-(1-D-ribitylamino)uracil + Orthophosphate (R07280, EC 3.1.3.104). Catalysed by 5-amino-6-(5-phospho-D-ribitylamino)uracil phosphatase: J3U78_21245.
5. New starting compound: D-Ribulose 5-phosphate <=> L-3,4-Dihydroxybutan-2-one 4-phosphate. D-Ribulose 5-phosphate <=> L-3,4-Dihydroxybutan-2-one 4-phosphate + Formate (R07281, EC 4.1.99.12). Catalysed by 3,4-dihydroxy 2-butanone 4-phosphate synthase / GTP cyclohydrolase II: J3U78_04180.
6. 5-Amino-6-(1-D-ribitylamino)uracil + L-3,4-Dihydroxybutan-2-one 4-phosphate <=> 6,7-Dimethyl-8-(D-ribityl)lumazine. 5-Amino-6-(1-D-ribitylamino)uracil + L-3,4-Dihydroxybutan-2-one 4-phosphate <=> 6,7-Dimethyl-8-(D-ribityl)lumazine + 2 H2O + Orthophosphate (R04457, EC 2.5.1.78). Catalysed by 6,7-dimethyl-8-ribityllumazine synthase: J3U78_04175.
7. 6,7-Dimethyl-8-(D-ribityl)lumazine <=> Riboflavin. 2 6,7-Dimethyl-8-(D-ribityl)lumazine <=> Riboflavin + 5-Amino-6-(1-D-ribitylamino)uracil (R00066, EC 2.5.1.9). Catalysed by riboflavin synthase: ribE (J3U78_04185).
